BH (cumbof/muODE): palmitate biosynthesis I (type I fatty acid synthase)
Organism: an organism or community that the file does not name
40 reactions and 8 genes.

1. Butyryl-[acyl-carrier protein]:malonyl-CoA C-acyltransferase(decarboxylating, oxoacyl- and enoyl-reducing), EC 1.3.1.9
   H+ + NADH + But-2-enoyl-[acyl-carrier protein] => NAD + Butyryl-ACP  (cytosol)
   Genes: CP136423_1_1333

2. butyryl-[acyl-carrier protein]:malonyl-[acyl-carrier-protein] C-acyltransferase (decarboxylating), EC 2.3.1.179, 2.3.1.41
   H+ + Butyryl-ACP + Malonyl-acyl-carrierprotein- => CO2 + 3-Oxohexanoyl-[acp] + ACP  (cytosol)
   Genes: CP136423_1_1289 or CP136423_1_2053 or CP136423_1_2054

3. (3R)-3-Hydroxyhexanoyl-[acyl-carrier-protein]:NADP+ oxidoreductase, EC 1.1.1.100
   NADP + D-3-Hydroxyhexanoyl-[acp] <=> H+ + NADPH + 3-Oxohexanoyl-[acp]  (cytosol)
   Genes: CP136423_1_2054

4. acetyl-CoA:[acyl-carrier-protein] S-acetyltransferase, EC 2.3.1.180
   Acetyl-CoA + ACP <=> CoA + Acetyl-ACP  (cytosol)
   Genes: CP136423_1_1289 or CP136423_1_2054

5. Acyl-[acyl-carrier-protein]:malonyl-[acyl-carrier-protein] C-acyltransferase (decarboxylating), EC 2.3.1.179, 2.3.1.41
   H+ + Malonyl-acyl-carrierprotein- + Acetyl-ACP => CO2 + Acetoacetyl-ACP + ACP  (cytosol)
   Genes: CP136423_1_1289 or CP136423_1_2053 or CP136423_1_2054

6. (3R)-3-Hydroxybutanoyl-[acyl-carrier protein]:NADP+ oxidoreductase, EC 1.1.1.100
   NADP + (R)-3-Hydroxybutanoyl-[acyl-carrier protein] <=> H+ + NADPH + Acetoacetyl-ACP  (cytosol)
   Genes: CP136423_1_2054

7. Malonyl-CoA:[acyl-carrier-protein] S-malonyltransferase, EC 2.3.1.39
   Malonyl-CoA + ACP => CoA + Malonyl-acyl-carrierprotein-  (cytosol)
   Genes: CP136423_1_2054 or CP136423_1_2055

8. Octanoyl-[acyl-carrier protein]:malonyl-[acyl-carrier-protein] C-acyltransferase (decarboxylating), EC 2.3.1.179, 2.3.1.41
   H+ + Octanoyl-ACP + Malonyl-acyl-carrierprotein- => CO2 + 3-oxodecanoyl-acp + ACP  (cytosol)
   Genes: CP136423_1_1289 or CP136423_1_2053 or CP136423_1_2054

9. (3R)-3-Hydroxydecanoyl-[acyl-carrier-protein]:NADP+ oxidoreductase, EC 1.1.1.100
   H+ + NADPH + 3-oxodecanoyl-acp => NADP + (R)-3-Hydroxydecanoyl-[acyl-carrier protein]  (cytosol)
   Genes: CP136423_1_2054

10. (3R)-3-Hydroxybutanoyl-[acyl-carrier-protein] hydro-lyase, EC 2.3.1.85, 2.3.1.86
   (R)-3-Hydroxydecanoyl-[acyl-carrier protein] <=> H2O + (2E)-Decenoyl-[acp]  (cytosol)
   Genes: CP136423_1_2054

11. Decanoyl-[acyl-carrier protein]:malonyl-CoA C-acyltransferase(decarboxylating, oxoacyl- and enoyl-reducing), EC 1.3.1.9
   H+ + NADH + (2E)-Decenoyl-[acp] => NAD + Decanoyl-ACP  (cytosol)
   Genes: CP136423_1_1333

12. Decanoyl-[acyl-carrier protein]:malonyl-[acyl-carrier-protein] C-acyltransferase (decarboxylating), EC 2.3.1.179, 2.3.1.41
   H+ + Decanoyl-ACP + Malonyl-acyl-carrierprotein- => CO2 + 3-oxododecanoyl-acp + ACP  (cytosol)
   Genes: CP136423_1_1289 or CP136423_1_2053 or CP136423_1_2054

13. (3R)-3-Hydroxydodecanoyl-[acyl-carrier-protein]:NADP+ oxidoreductase, EC 1.1.1.100
   NADP + D-3-Hydroxydodecanoyl-[acp] <=> H+ + NADPH + 3-oxododecanoyl-acp  (cytosol)
   Genes: CP136423_1_2054

14. fatty-acyl-ACP hydrolase, EC 3.1.2.14
   H2O + Decanoyl-ACP => H+ + ACP + Decanoate  (cytosol)

15. Decanoyl-[acyl-carrier protein]:malonyl-CoA C-acyltransferase(decarboxylating, oxoacyl- and enoyl-reducing and thioester-hydrolysing), EC 2.3.1.85, 2.3.1.86
   H+ + NADPH + (2E)-Decenoyl-[acp] => NADP + Decanoyl-ACP  (cytosol)

16. Tetradecanoyl-[acyl-carrier protein]:malonyl-[acyl-carrier-protein] C-acyltransferase (decarboxylating), EC 2.3.1.179, 2.3.1.41
   H+ + Myristoyl-ACP + Malonyl-acyl-carrierprotein- => CO2 + 3-oxohexadecanoyl-acp + ACP  (cytosol)
   Genes: CP136423_1_1289 or CP136423_1_2053 or CP136423_1_2054

17. (3R)-3-Hydroxypalmitoyl-[acyl-carrier-protein]:NADP+ oxidoreductase, EC 1.1.1.100
   NADP + R-3-hydroxypalmitoyl-acyl-carrierprotein- <=> H+ + NADPH + 3-oxohexadecanoyl-acp  (cytosol)
   Genes: CP136423_1_2054

18. dodecanoyl-[acyl-carrier-protein]:malonyl-[acyl-carrier-protein] C-acyltransferase (decarboxylating), EC 2.3.1.179, 2.3.1.41
   H+ + Dodecanoyl-ACP + Malonyl-acyl-carrierprotein- => CO2 + 3-oxotetradecanoyl-acp + ACP  (cytosol)
   Genes: CP136423_1_1289 or CP136423_1_2053 or CP136423_1_2054

19. (3R)-3-Hydroxytetradecanoyl-[acyl-carrier-protein]:NADP+ oxidoreductase, EC 1.1.1.100
   NADP + HMA <=> H+ + NADPH + 3-oxotetradecanoyl-acp  (cytosol)
   Genes: CP136423_1_2054

20. hexanoyl-[acyl-carrier protein]:malonyl-[acyl-carrier-protein] C-acyltransferase (decarboxylating), EC 2.3.1.179, 2.3.1.41
   H+ + Hexanoyl-ACP + Malonyl-acyl-carrierprotein- => CO2 + 3-oxooctanoyl-acp + ACP  (cytosol)
   Genes: CP136423_1_1289 or CP136423_1_2053 or CP136423_1_2054

21. (3R)-3-Hydroxyoctanoyl-[acyl-carrier-protein]:NADP+ oxidoreductase, EC 1.1.1.100
   NADP + (R)-3-Hydroxyoctanoyl-[acyl-carrier protein] <=> H+ + NADPH + 3-oxooctanoyl-acp  (cytosol)
   Genes: CP136423_1_2054

22. Dodecanoyl-[acyl-carrier protein]:malonyl-CoA C-acyltransferase(decarboxylating, oxoacyl- and enoyl-reducing), EC 1.3.1.9
   H+ + NADH + (2E)-Dodecenoyl-[acp] => NAD + Dodecanoyl-ACP  (cytosol)
   Genes: CP136423_1_1333

23. Dodecanoyl-[acyl-carrier-protein] hydrolase, EC 3.1.2.21
   H2O + Dodecanoyl-ACP => H+ + ACP + ddca  (cytosol)
   Genes: CP136423_1_2377 or CP136423_1_2595 or CP136423_1_976

24. (3R)-3-Hydroxybutanoyl-[acyl-carrier-protein] hydro-lyase, EC 2.3.1.85, 2.3.1.86
   D-3-Hydroxyhexanoyl-[acp] <=> H2O + (2E)-Hexenoyl-[acp]  (cytosol)
   Genes: CP136423_1_2054

25. Hexanoyl-[acyl-carrier protein]:malonyl-CoA C-acyltransferase(decarboxylating, oxoacyl- and enoyl-reducing), EC 1.3.1.9
   H+ + NADH + (2E)-Hexenoyl-[acp] => NAD + Hexanoyl-ACP  (cytosol)
   Genes: CP136423_1_1333

26. Hexanoyl-[acyl-carrier protein]:oxoacyl- and enoyl-reducing and thioester-hydrolysing), EC 2.3.1.85, 2.3.1.86
   H+ + NADPH + (2E)-Hexenoyl-[acp] => NADP + Hexanoyl-ACP  (cytosol)

27. (3R)-3-Hydroxypalmitoyl-[acyl-carrier-protein] hydro-lyase, EC 2.3.1.85, 2.3.1.86
   R-3-hydroxypalmitoyl-acyl-carrierprotein- <=> H2O + (2E)-Hexadecenoyl-[acp]  (cytosol)
   Genes: CP136423_1_2054

28. Hexadecanoyl-[acyl-carrier protein]:malonyl-CoA C-acyltransferase(decarboxylating, oxoacyl- and enoyl-reducing), EC 1.3.1.9
   H+ + NADH + (2E)-Hexadecenoyl-[acp] => NAD + hexadecanoyl-acp  (cytosol)
   Genes: CP136423_1_1333

29. Hexadecanoyl-[acyl-carrier protein:malonyl-CoA C-acyltransferase(decarboxylating, oxoacyl- and enoyl-reducing and thioester-hydrolysing), EC 2.3.1.85, 2.3.1.86
   H+ + NADPH + (2E)-Hexadecenoyl-[acp] => NADP + hexadecanoyl-acp  (cytosol)

30. (3R)-3-Hydroxybutanoyl-[acyl-carrier-protein] hydro-lyase, EC 2.3.1.85, 2.3.1.86
   (R)-3-Hydroxyoctanoyl-[acyl-carrier protein] => H2O + (2E)-Octenoyl-[acp]  (cytosol)
   Genes: CP136423_1_2054

31. Octanoyl-[acyl-carrier protein]:malonyl-CoA C-acyltransferase(decarboxylating, oxoacyl- and enoyl-reducing), EC 1.3.1.9
   H+ + NADH + (2E)-Octenoyl-[acp] => NAD + Octanoyl-ACP  (cytosol)
   Genes: CP136423_1_1333

32. fatty-acyl-ACP hydrolase, EC 3.1.2.14
   H2O + Octanoyl-ACP => H+ + ACP + octanoate  (cytosol)

33. Octanoyl-[acyl-carrier protein]:malonyl-CoA C-acyltransferase(decarboxylating, oxoacyl- and enoyl-reducing and thioester-hydrolysing), EC 2.3.1.85, 2.3.1.86
   H+ + NADPH + (2E)-Octenoyl-[acp] => NADP + Octanoyl-ACP  (cytosol)

34. (3R)-3-Hydroxypalmitoyl-[acyl-carrier-protein] hydro-lyase, EC 2.3.1.85, 2.3.1.86
   HMA <=> H2O + (2E)-Tetradecenoyl-[acp]  (cytosol)
   Genes: CP136423_1_2054

35. Tetradecanoyl-[acyl-carrier protein]:malonyl-CoA C-acyltransferase(decarboxylating, oxoacyl- and enoyl-reducing), EC 1.3.1.9
   H+ + NADH + (2E)-Tetradecenoyl-[acp] => NAD + Myristoyl-ACP  (cytosol)
   Genes: CP136423_1_1333

36. fatty-acyl-ACP hydrolase, EC 3.1.2.14
   H2O + Myristoyl-ACP => H+ + ACP + Myristic acid  (cytosol)

37. Tetradecanoyl-[acyl-carrier protein]:malonyl-CoA C-acyltransferase(decarboxylating, oxoacyl- and enoyl-reducing and thioester-hydrolysing), EC 2.3.1.85, 2.3.1.86
   H+ + NADPH + (2E)-Tetradecenoyl-[acp] => NADP + Myristoyl-ACP  (cytosol)

38. Dodecanoyl-[acyl-carrier protein]: malonyl-CoA C-acyltransferase(decarboxylating, oxoacyl- and enoyl-reducing and thioester-hydrolysing), EC 2.3.1.85, 2.3.1.86
   H+ + NADPH + (2E)-Dodecenoyl-[acp] => NADP + Dodecanoyl-ACP  (cytosol)

39. fatty-acyl-ACP hydrolase, EC 3.1.2.14
   H2O + Octadecanoyl-ACP => H+ + ACP + ocdca  (cytosol)

40. RXN-9548, EC 3.1.2.14
   H2O + Stearoyl-[acyl-carrier protein] => H+ + ACP + ocdca  (cytosol)

Genes: CP136423_1_1333, CP136423_1_2054, CP136423_1_1289, CP136423_1_2053, CP136423_1_2055, CP136423_1_2377, CP136423_1_2595, CP136423_1_976